Thiamine metabolism in Acinetobacter baumannii strain 470.2423
Subsystem of iCN718 strain model 470.2423, a genome-scale metabolic model of Acinetobacter baumannii strain 470.2423. It holds 9 reactions and 8 genes.

1. Thiaminase (TMN), EC 3.5.99.2
   H2O + Thiamin <-> 4-Amino-5-hydroxymethyl-2-methylpyrimidine + 4-Methyl-5-(2-hydroxyethyl)-thiazole + H+  (cytosol)
   Genes: ABAYE0200

2. Hydroxymethylpyrimidine kinase (ATP) (HMPK1), EC 2.7.1.49
   4-Amino-5-hydroxymethyl-2-methylpyrimidine + ATP C10H12N5O13P3 -> 4-Amino-2-methyl-5-phosphomethylpyrimidine + ADP C10H12N5O10P2 + H+  (cytosol)
   Genes: ABAYE2989

3. Phosphomethylpyrimidine kinase (PMPK), EC 2.7.4.7
   4-Amino-2-methyl-5-phosphomethylpyrimidine + ATP C10H12N5O13P3 -> 2-Methyl-4-amino-5-hydroxymethylpyrimidine diphosphate + ADP C10H12N5O10P2  (cytosol)
   Genes: ABAYE2989

4. Thiamine-phosphate diphosphorylase (TMPPP), EC 2.5.1.3
   2-Methyl-4-amino-5-hydroxymethylpyrimidine diphosphate + 4-Methyl-5-(2-phosphoethyl)-thiazole + H+ -> Diphosphate + Thiamin monophosphate  (cytosol)
   Genes: ABAYE1010

5. Thiamine-phosphate kinase (TMPK), EC 2.7.4.16
   ATP C10H12N5O13P3 + Thiamin monophosphate -> ADP C10H12N5O10P2 + Thiamine diphosphate  (cytosol)
   Genes: ABAYE0093

6. Thiamin pyrophosphatase (TDP), EC 3.6.1, 3.6.1.-, 3.6.1.15
   H2O + Thiamine diphosphate <-> H+ + Phosphate + Thiamin monophosphate  (cytosol)
   Genes: ABAYE3296

7. Hydroxyethylthiazole kinase (HETZK), EC 2.7.1.50
   4-Methyl-5-(2-hydroxyethyl)-thiazole + ATP C10H12N5O13P3 <-> 4-Methyl-5-(2-phosphoethyl)-thiazole + ADP C10H12N5O10P2 + H+  (cytosol)
   Genes: ABAYE1466

8. TBT
   5-amino-1-(5-phospho-D-ribosyl)imidazole -> 4-Amino-5-hydroxymethyl-2-methylpyrimidine  (cytosol)
   Genes: ABAYE3518

9. DAAO
   Glycine <-> Iminoglycine  (cytosol)
   Genes: ABAYE2910

Genes: ABAYE2989, ABAYE1010, ABAYE0093, ABAYE1466, ABAYE0200, ABAYE3296, ABAYE3518, ABAYE2910